Shewanella_sp_A9_bc55_testmultiplegenomes (TheMEMOLab/SalmonMicrobialGenomeAtlas_SMGA): Glyoxylate and dicarboxylate metabolism
Organism: an organism or community that the file does not name
9 reactions and 16 genes.
The model file names no subsystems; reactions are grouped by the subsystem or pathway that their identifiers have in BiGG, VMH, KEGG or MetaCyc, so a group may be only a fragment of its pathway.

reaction | equation | compartment | EC | gene rule | PMID
R_rxn00006: hydrogen peroxide hydrogen peroxide oxidoreductase | 2 H2O + O2 -> 2 Hydrogen peroxide | cytosol | 1.11.1.21, 1.11.1.6 | Shewanella_sp._A9_bc55__testmultiplegenomes.RAST.CDS.3637 | -
R_rxn00328: 4 hydroxy 2 oxoglutarate glyoxylate lyase pyruvate forming | 4 Hydroxy 2 oxoglutarate <-> Pyruvate + Glyoxylate | cytosol | 4.1.3.16, 4.1.3.42 | Shewanella_sp._A9_bc55__testmultiplegenomes.RAST.CDS.787 and Shewanella_sp._A9_bc55__testmultiplegenomes.RAST.CDS.787 | -
R_rxn00336: isocitrate glyoxylate lyase succinate forming | Isocitrate -> Glyoxylate + Succinate | cytosol | 4.1.3.1 | Shewanella_sp._A9_bc55__testmultiplegenomes.RAST.CDS.626 | -
R_rxn00691: 10 Formyltetrahydrofolate amidohydrolase | H2O + 10-Formyltetrahydrofolate -> H+ + Formate + 5,6,7,8-Tetrahydrofolate | cytosol | 3.5.1.10 | Shewanella_sp._A9_bc55__testmultiplegenomes.RAST.CDS.1505 | -
R_rxn00371: Formate NAD plus oxidoreductase | NAD+ + Formate -> CO2 + NADH | cytosol | 1.17.1.9, 1.2.1.2 | (Shewanella_sp._A9_bc55__testmultiplegenomes.RAST.CDS.3438 or Shewanella_sp._A9_bc55__testmultiplegenomes.RAST.CDS.2732 or Shewanella_sp._A9_bc55__testmultiplegenomes.RAST.CDS.3174 or Shewanella_sp._A9_bc55__testmultiplegenomes.RAST.CDS.3178) or (Shewanella_sp._A9_bc55__testmultiplegenomes.RAST.CDS.3435 or Shewanella_sp._A9_bc55__testmultiplegenomes.RAST.CDS.3436) or Shewanella_sp._A9_bc55__testmultiplegenomes.RAST.CDS.3437 | -
R_rxn00980: 2 Phosphoglycolate phosphohydrolase | H2O + 2-Phosphoglycolate -> Phosphate + Glycolate | cytosol | 3.1.3.18 | Shewanella_sp._A9_bc55__testmultiplegenomes.RAST.CDS.2834 or Shewanella_sp._A9_bc55__testmultiplegenomes.RAST.CDS.741 or Shewanella_sp._A9_bc55__testmultiplegenomes.RAST.CDS.741 or Shewanella_sp._A9_bc55__testmultiplegenomes.RAST.CDS.1046 | -
R_rxn01280: Glycerate NAD plus oxidoreductase | NAD+ + glyc_R <-> H+ + NADH + 2-Hydroxy-3-oxopropanoate | cytosol | 1.1.1.60 | Shewanella_sp._A9_bc55__testmultiplegenomes.RAST.CDS.1032 | -
R_rxn01281: Glycerate NADP plus oxidoreductase | NADP+ + glyc_R <-> H+ + NADPH + 2-Hydroxy-3-oxopropanoate | cytosol | 1.1.1.60 | Shewanella_sp._A9_bc55__testmultiplegenomes.RAST.CDS.1032 | -
R_rxn12822: L glutamate ferredoxin oxidoreductase transaminating | 2 H+ + 2-Oxoglutarate + L-Glutamine + 2 Reduced ferredoxin -> 2 L-Glutamate + 2 Oxidized ferredoxin | cytosol | 1.4.7.1 | Shewanella_sp._A9_bc55__testmultiplegenomes.RAST.CDS.305 | -

Genes: Shewanella_sp._A9_bc55__testmultiplegenomes.RAST.CDS.3637, Shewanella_sp._A9_bc55__testmultiplegenomes.RAST.CDS.787, Shewanella_sp._A9_bc55__testmultiplegenomes.RAST.CDS.626, Shewanella_sp._A9_bc55__testmultiplegenomes.RAST.CDS.3438, Shewanella_sp._A9_bc55__testmultiplegenomes.RAST.CDS.2732, Shewanella_sp._A9_bc55__testmultiplegenomes.RAST.CDS.3174, Shewanella_sp._A9_bc55__testmultiplegenomes.RAST.CDS.3178, Shewanella_sp._A9_bc55__testmultiplegenomes.RAST.CDS.3435, Shewanella_sp._A9_bc55__testmultiplegenomes.RAST.CDS.3436, Shewanella_sp._A9_bc55__testmultiplegenomes.RAST.CDS.3437, Shewanella_sp._A9_bc55__testmultiplegenomes.RAST.CDS.1505, Shewanella_sp._A9_bc55__testmultiplegenomes.RAST.CDS.2834, Shewanella_sp._A9_bc55__testmultiplegenomes.RAST.CDS.741, Shewanella_sp._A9_bc55__testmultiplegenomes.RAST.CDS.1046, Shewanella_sp._A9_bc55__testmultiplegenomes.RAST.CDS.1032, Shewanella_sp._A9_bc55__testmultiplegenomes.RAST.CDS.305